Cardiolipin Biosynthesis CL(18:0/22:5(4Z,7Z,10Z,13Z,16Z)/18:1(9Z)/20:4(5Z,8Z,11Z,14Z)) (SMP0290812)

Organism: Mus musculus
Category: Metabolite Pathway / Metabolic

Description:
Cardiolipin (CL) is an important component of the inner mitochondrial membrane where it constitutes about 20% of the total lipid composition. It is essential for the optimal function of numerous enzymes that are involved in mitochondrial energy metabolism (Wikipedia). Cardiolipin biosynthesis occurs mainly in the mitochondria, but there also exists an alternative synthesis route for CDP-diacylglycerol that takes place in the endoplasmic reticulum. This second route may supplement this pathway. All membrane-localized enzymes are coloured dark green in the image. First, dihydroxyacetone phosphate (or glycerone phosphate) from glycolysis is used by the cytosolic enzyme glycerol-3-phosphate dehydrogenase [NAD(+)] to synthesize sn-glycerol 3-phosphate. Second, the mitochondrial outer membrane enzyme glycerol-3-phosphate acyltransferase esterifies an acyl-group to the sn-1 position of sn-glycerol 3-phosphate to form 1-acyl-sn-glycerol 3-phosphate (lysophosphatidic acid or LPA). Third, the enzyme 1-acyl-sn-glycerol-3-phosphate acyltransferase converts LPA into phosphatidic acid (PA or 1,2-diacyl-sn-glycerol 3-phosphate) by esterifying an acyl-group to the sn-2 position of the glycerol backbone. PA is then transferred to the inner mitochondrial membrane to continue cardiolipin synthesis. Fourth, magnesium-dependent phosphatidate cytidylyltransferase catalyzes the conversion of PA into CDP-diacylglycerol. Fifth, CDP-diacylglycerol--glycerol-3-phosphate 3-phosphatidyltransferase synthesizes phosphatidylglycerophosphate (PGP). Sixth, phosphatidylglycerophosphatase and protein-tyrosine phosphatase dephosphorylates PGP to form phosphatidylglycerol (PG). Last, cardiolipin synthase catalyzes the synthesis of cardiolipin by transferring a phosphatidyl group from a second CDP-diacylglycerol to PG. It requires a divalent metal cation cofactor.

Reactions among these elements:
1. Dihydroxyacetone phosphate + NADH => Glycerol 3-phosphate + NAD; enzyme: Glycerol-3-phosphate dehydrogenase [NAD(+)], cytoplasmic (Gpd1)
2. LysoPA(18:0/0:0) + Osbondoyl-CoA => PA(18:0/22:5(4Z,7Z,10Z,13Z,16Z)) + Coenzyme A; enzyme: 1-Acyl-sn-glycerol-3-phosphate acyltransferase epsilon (Agpat5)
3. Cytidine triphosphate + PA(18:0/22:5(4Z,7Z,10Z,13Z,16Z)) => Pyrophosphate + CDP-DG(18:0/22:5(4Z,7Z,10Z,13Z,16Z)); enzyme: Phosphatidate cytidylyltransferase 2 (Cds2)
4. CDP-DG(18:0/22:5(4Z,7Z,10Z,13Z,16Z)) + Glycerol 3-phosphate => PGP(18:0/22:5(4Z,7Z,10Z,13Z,16Z)) + Cytidine monophosphate; enzyme: CDP-diacylglycerol--glycerol-3-phosphate 3-phosphatidyltransferase, mitochondrial (Pgs1)

Proteins:
Glycerol-3-phosphate dehydrogenase [NAD(+)], cytoplasmic (Gpd1, P13707); Glycerol-3-phosphate dehydrogenase [NAD(+)], cytoplasmic (Gpd1, Q5DTS5); 1-Acyl-sn-glycerol-3-phosphate acyltransferase epsilon (Agpat5, Q9D1E8); 1-acyl-sn-glycerol-3-phosphate acyltransferase epsilon (Agpat5, Q8CGN6); Phosphatidate cytidylyltransferase 2 (Cds2, Q99L43); Phosphatidate cytidylyltransferase 2 (Cds2, Q6NSU1); CDP-diacylglycerol--glycerol-3-phosphate 3-phosphatidyltransferase, mitochondrial (Pgs1, Q8BHF7); CDP-diacylglycerol--glycerol-3-phosphate 3-phosphatidyltransferase, mitochondrial (Pgs1, Q8R4R7); Phosphatidylglycerophosphatase and protein-tyrosine phosphatase 1 (Ptpmt1, Q66GT5); Phosphatidylglycerophosphatase and protein-tyrosine phosphatase 1 (Ptpmt1, Q9D622); Glycerol-3-phosphate acyltransferase; Cardiolipin synthase

Genes in the diagram:
Gpam, Crls1

Metabolites:
CDP-DG(18:0/22:5(4Z,7Z,10Z,13Z,16Z)); CDP-DG(18:1(9Z)/20:4(5Z,8Z,11Z,14Z)); Coenzyme A; Cytidine monophosphate; Cytidine triphosphate; Dihydroxyacetone phosphate; Glycerol 3-phosphate; Heptadecanoyl-CoA; Hydrogen Ion; LysoPA(18:0/0:0); NAD; NADH; Osbondoyl-CoA; PA(18:0/22:5(4Z,7Z,10Z,13Z,16Z)); PG(16:0/16:0); PGP(18:0/22:5(4Z,7Z,10Z,13Z,16Z)); Phosphate; Pyrophosphate; Water

References:
PMID 3027100, PMID 3755721, PMID 3015943, PMID 1721057, PMID 16682971, PMID 16141072